Model Exported from COBRA Toolbox (Apolinario8/UC_projeto): Carotenoid biosynthesis
Organism: an organism or community that the file does not name
23 reactions and 11 genes.
The model file names no subsystems; reactions are grouped by the subsystem or pathway that their identifiers have in BiGG, VMH, KEGG or MetaCyc, so a group may be only a fragment of its pathway.

reaction | equation | compartment | EC | gene rule | PMID
CHYA1: alpha-carotene hydroxylase (zeinoxanthin forming) | alpha-Carotene + H+ + NADPH + O2 -> H2O + NADP+ + Zeinoxanthin | thylakoid | 1.14.99 | COBRAProtein193 | -
ZHY: zeinoxanthin hydroxylase | H+ + NADPH + O2 + Zeinoxanthin -> H2O + Lutein + NADP+ | thylakoid | 1.14.99.45 | COBRAProtein195 or COBRAProtein196 or COBRAProtein197 | -
LUTH: lutein hydroxylase | H+ + Lutein + NADPH + O2 <-> H2O + Loroxanthin + NADP+ | thylakoid | - | - | -
CHYA2: alpha-carotene hydroxylase (alpha-cryptoxanthin forming) | alpha-Carotene + H+ + NADPH + O2 -> alpha-Cryptoxanthin + H2O + NADP+ | thylakoid | 1.14.99 | COBRAProtein195 or COBRAProtein196 or COBRAProtein197 | -
CXHY: cryptoxanthin hydroxylase | alpha-Cryptoxanthin + H+ + NADPH + O2 -> H2O + Lutein + NADP+ | thylakoid | 1.14.99.45 | COBRAProtein193 | -
LCYB: lycopene cyclase (beta-carotene producing) | gamma-Carotene <-> beta-Carotene | thylakoid | 5.5.1.19 | COBRAProtein198 | -
BCAROH: beta-carotene hydroxylase | beta-Carotene + H+ + NADPH + O2 <-> beta-Cryptoxanthin + H2O + NADP+ | thylakoid | - | COBRAProtein193 | -
BCRPTXANH: beta-Cryptoxanthin hydroxylase | beta-Cryptoxanthin + H+ + NADPH + O2 <-> H2O + NADP+ + Zeaxanthin | thylakoid | - | COBRAProtein193 | -
ANXANASCOR: antheraxanthin:ascorbate oxidoreductase | Antheraxanthin + Ascorbate <-> Dehydroascorbate + H2O + Zeaxanthin | thylakoid | 1.23.5.1 | COBRAProtein191 | -
VIOXANOR: violaxanthin:ascorbate oxidoreductase | Ascorbate + Violaxanthin <-> Antheraxanthin + Dehydroascorbate + H2O | thylakoid | 1.23.5.1 | COBRAProtein191 | -
ANXANOR: antheraxanthin,NADH:oxygen oxidoreductase | Antheraxanthin + H+ + NADPH + O2 -> H2O + NADP+ + Violaxanthin | thylakoid | 1.14.13.90 | COBRAProtein192 | -
NEOXANS: neoxanthin synthase | Violaxanthin <-> Neoxanthin | thylakoid | 5.3.99.9 | COBRAProtein198 or COBRAProtein199 | -
ZAXANOR: zeaxanthin,NADH:oxygen oxidoreductase | H+ + NADPH + O2 + Zeaxanthin -> Antheraxanthin + H2O + NADP+ | thylakoid | 1.14.13.90 | COBRAProtein192 | -
BCAROKT: beta-carotene ketolase | beta-Carotene + O2 <-> Echinenone + H2O | thylakoid | - | COBRAProtein194 | -
PSY: phytoene synthase | 2 Geranylgeranyl diphosphate -> 2 H+ + Phytoene + 2 Diphosphate | chloroplast | - | COBRAProtein201 | -
PDS1: phytoene desaturase (1) | Phytoene + oxidized plastoquinone <-> Phytofluene + reduced plastoquinone | chloroplast | - | COBRAProtein200 | -
PDS2: phytoene desaturase (2) | Phytofluene + oxidized plastoquinone <-> reduced plastoquinone + zeta-Carotene | chloroplast | - | COBRAProtein200 | -
NOR: Neurosporene oxidoreductase | Neurosporene + O2 + reduced plastoquinone <-> 2 H2O + Lycopene + oxidized plastoquinone | chloroplast | - | COBRAProtein200 | -
LCYD: lycopene cyclase (delta-carotene producing) | Lycopene <-> delta-Carotene | chloroplast | 5.5.1.18 | COBRAProtein199 | -
LCYA: lycopene cyclase (alpha-carotene producing) | delta-Carotene <-> alpha-Carotene | chloroplast | 5.5.1.19 | COBRAProtein198 | -
LCYE: lycopene cyclase (epsilon-carotene producing) | delta-Carotene <-> epsilon-Carotene | chloroplast | 5.5.1.18 | COBRAProtein199 | -
LCYG: lycopene cyclase (gamma-carotene producing) | Lycopene <-> gamma-Carotene | chloroplast | 5.5.1.19 | COBRAProtein198 | -
ZDS: zeta-carotene desaturase | O2 + reduced plastoquinone + zeta-Carotene <-> 2 H2O + Neurosporene + oxidized plastoquinone | chloroplast | - | COBRAProtein200 | -